One subsystem of Sty_STM_v1.0 (opencobra/cobratoolbox), a genome-scale metabolic model of Salmonella enterica subsp. enterica serovar Typhimurium str. LT2: 4 reactions and 7 genes.

1. R Propane 1 2 diol dehydratase
   R-Propane-1-2-diol → Propanal + H2O  (cytosol)
   Genes: pduC [STM2040] and pduD [STM2041] and pduE [STM2042] and pduG [STM2043] and pduH [STM2044]

2. alcohol dehydrogenase Propanal
   H + Nicotinamide-adenine-dinucleotide-reduced + Propanal ⇌ Nicotinamide-adenine-dinucleotide + 1-Propanol  (cytosol)
   Genes: pduQ [STM2052]

3. CoA dependent Propanal dehydrogenase
   Coenzyme-A + Nicotinamide-adenine-dinucleotide + Propanal ⇌ H + Nicotinamide-adenine-dinucleotide-reduced + Propanoyl-CoA  (cytosol)
   Genes: pduP [STM2051]

4. S Propane 1 2 diol dehydratase
   S-Propane-1-2-diol → Propanal + H2O  (cytosol)
   Genes: pduC [STM2040] and pduD [STM2041] and pduE [STM2042] and pduG [STM2043] and pduH [STM2044]

Subsystem: 1 2 Propanediol Catabolism